One subsystem of LF82 (PaulineGHG/aucomana), a genome-scale metabolic model of an organism or community that the file does not name: 6 reactions and 13 genes.

reaction | equation | compartment | EC | gene rule | PMID
aconitate hydratase 2 | citrate ⇌ cis-aconitate + H2O | cytosol | - | (LF82_0018) or (LF82_0019) or (LF82_2626) | -
cis-aconitate hydratase | cis-aconitate + H2O ⇌ D-threo-isocitrate | cytosol | - | (LF82_0019) or (LF82_0018) or (LF82_2626) | -
Isocitrate lyase | D-threo-isocitrate ⇌ succinate + glyoxylate | cytosol | - | LF82_0012 | -
Malate synthase A | glyoxylate + acetyl-CoA + H2O → CoA + H+ + (S)-malate | cytosol | - | (LF82_0013) or (LF82_0829) | -
Malate dehydrogenase | (S)-malate + NAD+ ⇌ oxaloacetate + NADH + H+ | cytosol | - | (LF82_1284) or (LF82_1254) or (LF82_1386) or (LF82_2638) or (LF82_3339) | -
Citrate synthase | acetyl-CoA + H2O + oxaloacetate → citrate + CoA + H+ | cytosol | - | (LF82_1740) or (LF82_0875) | -

Genes: LF82_0018, LF82_0019, LF82_2626, LF82_1740, LF82_0875, LF82_0012, LF82_1284, LF82_1254, LF82_1386, LF82_2638, LF82_3339, LF82_0013, LF82_0829

Subsystem: glyoxylate cycle